Carbohydrate Metabolism in an organism or community that the file does not name
Subsystem of SRR9222173.asm1 (Gibbons-Lab/2021_microbiome_course_data), a genome-scale metabolic model of an organism or community that the file does not name. It holds 7 reactions and 4 genes.
The model file names no subsystems; reactions are grouped by the subsystem or pathway that their identifiers have in BiGG, VMH, KEGG or MetaCyc, so a group may be only a fragment of its pathway.

1. Acetate CoA ligase AMP-forming
   Acetate + ATP -> Acetyl adenylate + Diphosphate  (cytosol)
   Genes: k141_77_180

2. Acetyl adenylate CoA ligase AMP-forming
   Acetyl adenylate + CoA <-> Acetyl-CoA + AMP  (cytosol)
   Genes: k141_77_180

3. Alpha-D-Glucose 1-epimerase
   D-Glucose <-> Beta-D-Glucose  (cytosol)

4. ATP D-glucose 6-phosphotransferase
   ATP + Beta-D-Glucose -> ADP + Beta D glucose 6 phosphate + H+  (cytosol)
   Genes: k141_77_534

5. Aldose 1-epimerase, EC 5.1.3.3
   Alpha D-glucose <-> D-Glucose  (cytosol)
   Genes: k141_15_66

6. Hexokinase (D-glucose:ATP)
   ATP + D-Glucose -> ADP + D-Glucose 6-phosphate + H+  (cytosol)
   Genes: k141_77_534

7. Ribokinase reversible
   ATP + D-Ribose -> ADP + Alpha-D-Ribose 5-phosphate + H+  (cytosol)
   Genes: k141_15_58